Starch and sucrose metabolism in Fusobacterium nucleatum subsp. animalis (metagenomic species pangenome msp_0610)
Subsystem of Gut microbiome atlas model msp_0610, a genome-scale metabolic model of Fusobacterium nucleatum subsp. animalis (metagenomic species pangenome msp_0610). It holds 8 reactions.
The model file names no subsystems; reactions are grouped by the subsystem or pathway that their identifiers have in BiGG, VMH, KEGG or MetaCyc, so a group may be only a fragment of its pathway.

reaction | equation | compartment | EC | gene rule | PMID
1,4-alpha-D-Glucan:orthophosphate alpha-D-glucosyltransferase | Phosphate + H+ + Starch <=> Glucose-1-phosphate + Amylose | cytosol | 2.4.1.1 | - | -
ATP:alpha-D-glucose-1-phosphate adenyltransferase | ATP + Glucose-1-phosphate <=> PPi + ADPglucose | cytosol | 2.7.7.27 | - | -
rxn11965 | H+ + TRHL + Protein N-pros-phosphohistidine => Trehalose 6-phosphate + Protein histidine | cytosol | 2.7.1.69 | - | -
1,4-alpha-D-Glucan maltohydrolase | Starch => 4 D-Glucose + Maltose | cytosol | 3.2.1.2 | - | -
Amylomaltase (maltotriose) | Maltose + Amylotriose <=> D-Glucose + Maltotetraose | cytosol | 2.4.1.25 | - | -
Amylomaltase (maltotetraose) | Maltose + Maltotetraose <=> D-Glucose + Maltopentaose | cytosol | 2.4.1.25 | - | -
Amylomaltase (maltopentaose) | Maltose + Maltopentaose <=> D-Glucose + Maltohexaose | cytosol | 2.4.1.25 | - | -
Protein-N(pai)-phosphohistidine:sugar N(pai)-phosphotransferase | H+ + Maltose + Protein N-pros-phosphohistidine => maltose-6-phosphate + Protein histidine | cytosol | 2.7.1.69 | - | -